One subsystem of Path2Models BMID000000142454, a genome-scale metabolic model of Escherichia coli O44:H18 (strain 042 / EAEC): 6 reactions.
The model assigns no subsystems; reactions are grouped by the KEGG pathway of their KEGG reaction, so a group may be only a fragment of its pathway. Arrows are two-way because the pipeline did not curate directions.

1. 4,5:9,10-diseco-3-hydroxy-5,9,17-trioxoandrosta-1(10),2-diene-4-oate hydrolase ( (2Z,4Z)-2-hydroxyhexa-2,4-dienoate-forming), EC 3.7.1.17
   H2O + 3-Hydroxy-5,9,17-trioxo-4,5:9,10-disecoandrosta-1(10),2-dien-4-oate ⇌ H(+) + 2-Hydroxy-cis-hex-2,4-dienoate + 9,17-dioxo-1,2,3,4,10,19-hexanorandrostan-5-oate  (intracellular)
   KEGG R09883

2. 3,4-Dihydroxy-9,10-secoandrosta-1,3,5(10)-triene-9,17-dione:oxygen 4,5-oxidoreductase (decyclizing), EC 1.13.11.25
   H(+) + 3-Hydroxy-5,9,17-trioxo-4,5:9,10-disecoandrosta-1(10),2-dien-4-oate ⇌ 3,4-dihydroxy-9,10-secoandrosta-1,3,5(10)-triene-9,17-dione + dioxygen  (intracellular)
   KEGG R04597

3. 3-hydroxy-9,10-secoandrosta-1,3,5(10)-triene-9,17-dione,FMNH2:oxygen oxidoreductase, EC 1.14.14.12
   H(+) + H2O + 3,4-dihydroxy-9,10-secoandrosta-1,3,5(10)-triene-9,17-dione + flavin mononucleotide ⇌ FMNH2 + dioxygen + 3-hydroxy-9,10-secoandrosta-1,3,5(10)-triene-9,17-dione  (intracellular)
   KEGG R09819

4. R09885
   3-hydroxy-9,10-secoandrosta-1,3,5(10)-triene-9,17-dione ⇌ 9alpha-hydroxyandrosta-1,4-diene-3,17-dione  (intracellular)
   KEGG R09885

5. androsta-1,4-diene-3,17-dione,NADH:oxygen oxidoreductase (9alpha-hydroxylating), EC 1.14.13.142
   H2O + 9alpha-hydroxyandrosta-1,4-diene-3,17-dione + NAD(+) ⇌ H(+) + NADH(2-) + androsta-1,4-diene-3,17-dione + dioxygen  (intracellular)
   KEGG R09860

6. androstenedione:acceptor Delta1-oxidoreductase, EC 1.3.99.4
   androstenedione + an oxidized electron acceptor ⇌ AH2 + androsta-1,4-diene-3,17-dione  (intracellular)
   KEGG R09884

Subsystem: Steroid degradation